GCA_001729785.1 (dienerlab/2026_strain_course): 3,4,6-trichlorocatechol degradation
Organism: an organism or community that the file does not name
13 reactions and 12 genes.

reaction | equation | compartment | EC | gene rule | PMID
4-Carboxymethylenebut-2-en-4-olide lactonohydrolase | H2O + 4-Carboxymethylenebut-2-en-4-olide => H+ + Maleylacetate | cytosol | 3.1.1.45 | CP017183_1_198 | -
3-oxoadipate:NAD+ oxidoreductase | H+ + NADH + Maleylacetate => NAD + 3-Oxoadipate | cytosol | 1.3.1.32 | CP017183_1_1105 or CP017183_1_2023 or CP017183_1_2067 or CP017183_1_2127 or CP017183_1_2278 or CP017183_1_3573 or CP017183_1_3857 or CP017183_1_4143 or CP017183_1_558 or CP017183_1_567 or CP017183_1_582 | -
3-oxoadipate:NADP+ oxidoreductase | H+ + NADPH + Maleylacetate => NADP + 3-Oxoadipate | cytosol | 1.3.1.32 | CP017183_1_1105 or CP017183_1_2023 or CP017183_1_2067 or CP017183_1_2127 or CP017183_1_2278 or CP017183_1_3573 or CP017183_1_3857 or CP017183_1_4143 or CP017183_1_558 or CP017183_1_567 or CP017183_1_582 | -
5-fluoromuconolactone lactonohydrolase | H2O + 5-Fluoromuconolactone <=> 2 H+ + Maleylacetate + F- | cytosol | 3.1.1.45 | CP017183_1_198 | -
4-fluoromuconolactone lactonohydrolase | H2O + 4-Fluoromuconolactone <=> 2 H+ + Maleylacetate + F- | cytosol | 3.1.1.45 | CP017183_1_198 | -
Protoanemonin lactonohydrolase | H2O + Protoanemonin => H+ + cis-Acetylacrylate | cytosol | 3.1.1.45 | CP017183_1_198 | -
rxn03801 | H2O + cis-2-Chlorodienelactone => H+ + 2-Chloromaleylacetate | cytosol | 3.1.1.45 | CP017183_1_198 | -
4-carboxymethylenebut-2-en-4-olide lactonohydrolase | H2O + 2,5-Dichloro-carboxymethylenebut-2-en-4-olide => H+ + 2,5-Dichloro-4-oxohex-2-enedioate | cytosol | 3.1.1.45 | CP017183_1_198 | -
4-carboxymethylenebut-2-en-4-olide lactonohydrolase | H2O + trans-4-Carboxymethylenebut-2-en-4-olide => H+ + Maleylacetate | cytosol | 3.1.1.45 | CP017183_1_198 | -
2,3,5-trichlorodienelactone lactonohydrolase | H2O + 2,3,5-Trichlorodienelactone => H+ + 2,3,5-Trichloromaleylacetate | cytosol | 3.1.1.45 | CP017183_1_198 | -
dienelactone hydrolase | H2O + 3-Chloro-2-methyldienelactone => H+ + 3-Chloro-2-methylmaleylacetate | cytosol | 3.1.1.45 | CP017183_1_198 | -
dienelactone hydrolase | H2O + 2-Chloro-5-methyl-cis-dienelactone => H+ + 2-Chloro-5-methylmaleylacetate | cytosol | 3.1.1.45 | CP017183_1_198 | -
maleylacetate reductase | H+ + NADH + 5-Methylmaleylacetate => NAD + 2-Methyl-3-oxoadipate | cytosol | 1.3.1.32 | CP017183_1_1105 or CP017183_1_2023 or CP017183_1_2067 or CP017183_1_2127 or CP017183_1_2278 or CP017183_1_3573 or CP017183_1_3857 or CP017183_1_4143 or CP017183_1_558 or CP017183_1_567 or CP017183_1_582 | -